One carbon pool by folate in Bacteroides ovatus
Subsystem of Bacteroides_ovatus (ChildrenGutMicrobialGEMs), a genome-scale metabolic model of Bacteroides ovatus. It holds 9 reactions.

- 2 H+ + 5-Formiminotetrahydrofolate <-> NH3 + 5-10-Methenyltetrahydrofolate in the cyrosol. 5-Formiminotetrahydrofolate ammonia-lyase (cyclizing) (EC 4.3.1.4), no gene assigned.
- H2O + 5-10-Methenyltetrahydrofolate <-> H+ + 10-Formyltetrahydrofolate in the cyrosol. 5,10-Methenyltetrahydrofolate 5-hydrolase(decyclizing) (EC 3.5.4.9), no gene assigned.
- ATP + Formate + Tetrahydrofolate <-> ADP + Phosphate + 10-Formyltetrahydrofolate in the cyrosol. Formate:tetrahydrofolate ligase (ADP-forming) (EC 3.5.4.9), no gene assigned.
- NADP + 5-10-Methylenetetrahydrofolate <-> NADPH + 5-10-Methenyltetrahydrofolate in the cyrosol. 5,10-methylenetetrahydrofolate:NADP+ oxidoreductase (EC 1.5.1.5), no gene assigned.
- NADP + 5-Methyltetrahydrofolate <-> H+ + NADPH + 5-10-Methylenetetrahydrofolate in the cyrosol. 5-methyltetrahydrofolate:NADP+ oxidoreductase (EC 1.5.1.20), no gene assigned.
- NAD + 5-Methyltetrahydrofolate <-> H+ + NADH + 5-10-Methylenetetrahydrofolate in the cyrosol. 5-methyltetrahydrofolate:NAD+ oxidoreductase (EC 1.5.1.20), no gene assigned.
- ATP + 5-Formyltetrahydrofolate -> ADP + Phosphate + 5-10-Methenyltetrahydrofolate in the cyrosol. 5-Formyltetrahydrofolate cyclo-ligase (ADP-forming) (EC 6.3.3.2), no gene assigned.
- NADP + Tetrahydrofolate <-> H+ + NADPH + Dihydrofolate in the cyrosol. 5,6,7,8-Tetrahydrofolate:NADP+ oxidoreductase (EC 1.5.1.3), no gene assigned.
- NADP + Dihydrofolate <-> H+ + NADPH + Folate in the cyrosol. Dihydrofolate:NADP+ oxidoreductase (EC 1.5.1.3), no gene assigned.